KBase model GCF_001676785.2: Lysine biosynthesis
Organism: Brachyspira hyodysenteriae ATCC 27164
10 reactions and 9 genes.
The model file names no subsystems; reactions are grouped by the subsystem or pathway that their identifiers have in BiGG, VMH, KEGG or MetaCyc, so a group may be only a fragment of its pathway.

- 2-Oxoglutarate + N-acetyl-LL-2,6-diaminopimelate <=> L-Glutamate + L-2-Acetamido-6-oxopimelate in the cytosol. Acetyl-L,L-diaminopimelate aminotransferase (EC 2.6.1.-), encoded by BHYOB78_RS11250.
- 2-Oxoglutarate + N-Succinyl-L-2,6-diaminopimelate <=> L-Glutamate + N-Succinyl-L-2-amino-6-oxopimelate in the cytosol. N-Succinyl-L-2,6-diaminoheptanedioate:2-oxoglutarate amino-transferase (EC 2.6.1.17), encoded by BHYOB78_RS06890.
- H2O + Acetyl-CoA + tetrahydrodipicolinate <=> CoA + L-2-Acetamido-6-oxopimelate in the cytosol. Acetyl-CoA:L-2,3,4,5-tetrahydrodipicolinate N2-acetyltransferase (EC 2.3.1.89), encoded by dapD.
- H2O + N-acetyl-LL-2,6-diaminopimelate <=> Acetate + LL-2,6-Diaminopimelate in the cytosol. N6-Acetyl-LL-2,6-diaminoheptanedioate amidohydrolase (EC 3.5.1.47), encoded by BHYOB78_RS03125 and BHYOB78_RS11270 and BHYOB78_RS08460.
- LL-2,6-Diaminopimelate <=> meso-2,6-Diaminopimelate in the cytosol. LL-2,6-Diaminoheptanedioate 2-epimerase (EC 5.1.1.7), encoded by dapF.
- ATP + meso-2,6-Diaminopimelate + UDP-N-acetylmuramoyl-L-alanyl-D-glutamate => ADP + Phosphate + H+ + UDP-N-acetylmuramoyl-L-alanyl-D-gamma-glutamyl-meso-2-6-diaminopimelate in the cytosol. UDP-N-acetylmuramoyl-L-alanyl-D-glutamate:(L)-meso-2,6-diaminoheptanedioate gamma-ligase (ADP-forming) (EC 6.3.2.13), encoded by BHYOB78_RS07325.
- ATP + Ala-Ala + UDP-N-acetylmuramoyl-L-alanyl-D-gamma-glutamyl-meso-2-6-diaminopimelate => ADP + Phosphate + H+ + UDP-N-acetylmuramoyl-L-alanyl-D-glutamyl-6-carboxy-L-lysyl-D-alanyl- D-alanine in the cytosol. UDP-N-acetylmuramoyl-L-alanyl-D-glutamyl-meso-2,6-diaminoheptanedioate:D-alanyl-D-alanine ligase(ADP-forming) (EC 6.3.2.10, 6.3.2.15), no gene assigned.
- H+ + meso-2,6-Diaminopimelate => CO2 + L-Lysine in the cytosol. meso-2,6-diaminoheptanedioate carboxy-lyase (L-lysine-forming) (EC 4.1.1.20), encoded by lysA.
- L-2-Amino-6-oxopimelate => H2O + H+ + tetrahydrodipicolinate in the cytosol. rxn03012 (EC 3.5.99.-), no gene assigned.
- NADPH + H+ + Dihydrodipicolinate => NADP + tetrahydrodipicolinate in the cytosol. 2,3,4,5-Tetrahydrodipicolinate:NADP+ oxidoreductase (EC 1.3.1.26), no gene assigned.